Glycine and Serine Metabolism in an organism or community that the file does not name
Subsystem of 136 (SBRG/bigg_models), a genome-scale metabolic model of an organism or community that the file does not name. It holds 14 reactions and 14 genes.

reaction | equation | compartment | EC | gene rule | PMID
D-serine dehydrogenase | D-Serine + NADP+ <-> 2-Aminomalonate semialdehyde + NADPH + H+ | cytosol | - | ECIAI39_1842 | -
L-serine dehydrogenase | NADP+ + L-Serine <-> NADPH + H+ + 2-Aminomalonate semialdehyde | cytosol | 1.1.1.276 | ECIAI39_1842 | -
Glycerate kinase | ATP + (R)-Glycerate -> ADP + H+ + D-Glycerate 2-phosphate | cytosol | 2.7.1.165, 2.7.1.31 | ECIAI39_3623 | -
N-methyltryptophan oxidase | N-Methyltryptophan + H2O + O2 -> Formaldehyde + Hydrogen peroxide + L-Tryptophan | cytosol | 1.5.3.2 | ECIAI39_2104 | -
Phosphoglycerate dehydrogenase | NAD+ + 3-Phospho-D-glycerate -> NADH + H+ + 3-Phosphohydroxypyruvate | cytosol | 1.1.1.95 | ECIAI39_3328 | -
Phosphoserine transaminase | 3-Phosphohydroxypyruvate + L-Glutamate -> O-Phospho-L-serine + 2-Oxoglutarate | cytosol | 2.6.1.52 | ECIAI39_2241 | -
Phosphoserine phosphatase (L-serine) | H2O + O-Phospho-L-serine -> L-Serine + Phosphate | cytosol | 3.1.3.3 | ECIAI39_4920 | -
Glycine hydroxymethyltransferase, reversible | 5,6,7,8-Tetrahydrofolate + L-Serine <-> H2O + Glycine + 5,10-Methylenetetrahydrofolate | cytosol | 2.1.2.1 | ECIAI39_2754 | -
Glycine C-acetyltransferase | Acetyl-CoA + Glycine <-> L-2-Amino-3-oxobutanoate + CoA | cytosol | 2.3.1.29, 2.3.1.37 | ECIAI39_4138 | -
L-serine deaminase | L-Serine -> Pyruvate + Ammonium | cytosol | 4.3.1.15, 4.3.1.17, 4.3.1.19 | ECIAI39_3613 or ECIAI39_1238 or ECIAI39_1238 or ECIAI39_4312 | -
Phospho-L-serine phosphatase (periplasmic) | O-Phospho-L-serine + H2O -> L-Serine + Phosphate | periplasm | 3.1.3.3 | ECIAI39_4476 | -
Sarcosine oxidase | H2O + Sarcosine + O2 -> Hydrogen peroxide + Formaldehyde + Glycine | cytosol | 1.5.3.1 | ECIAI39_2104 | -
D-serine deaminase | D-Serine -> Pyruvate + Ammonium | cytosol | 4.3.1.18 | ECIAI39_2509 | -
L-threonine dehydrogenase | L-Threonine + NAD+ -> NADH + H+ + L-2-Amino-3-oxobutanoate | cytosol | 1.1.1.103 | ECIAI39_4137 | -